Fatty acid degradation - Helicobacter pylori Shi112
KEGG pathway hhp00071
Organism: Helicobacter pylori Shi112 (Prokaryotes > Bacteria > Campylobacterota > Helicobacter)
Derived from the reference map by orthology, which does not show that the pathway is active here.
Class: Metabolism > Lipid metabolism

Reactions:
- 3-Oxohexanoyl-CoA <=> Butanoyl-CoA + Acetyl-CoA. Acetyl-CoA + Butanoyl-CoA <=> CoA + 3-Oxohexanoyl-CoA (R01177, EC 2.3.1.9). Catalysed by acetyl-CoA C-acetyltransferase: HPSH112_03570.
- Acetoacetyl-CoA <=> Acetyl-CoA. 2 Acetyl-CoA <=> CoA + Acetoacetyl-CoA (R00238, EC 2.3.1.9). Catalysed by acetyl-CoA C-acetyltransferase: HPSH112_03570.
